One subsystem of output_pathwaytools_HS (PaulineGHG/aucomana), a genome-scale metabolic model of an organism or community that the file does not name: 9 reactions and 18 genes.

- 2-phospho-D-glycerate <-> H2O + phosphoenolpyruvate in the cytosol. phosphopyruvate hydratase, encoded by CP000802_1_2914.
- β-D-fructose 1,6-bisphosphate <-> glycerone phosphate + D-glyceraldehyde 3-phosphate in the cytosol. fructose-bisphosphate aldolase, encoded by (CP000802_1_3080) or (CP000802_1_1849) or (CP000802_1_2223).
- D-glyceraldehyde 3-phosphate <-> glycerone phosphate in the cytosol. triosephosphate isomerase, encoded by CP000802_1_4149.
- D-glyceraldehyde 3-phosphate + phosphate + NAD+ <-> H+ + 3-phospho-D-glyceroyl phosphate + NADH in the cytosol. glyceraldehyde-3-phosphate dehydrogenase (phosphorylating), encoded by (CP000802_1_1855) or (CP000802_1_1494).
- 3-phospho-D-glycerate + ATP <-> 3-phospho-D-glyceroyl phosphate + ADP in the cytosol. phosphoglycerate kinase, encoded by CP000802_1_3081.
- β-D-fructose 1,6-bisphosphate + H2O -> phosphate + β-D-fructofuranose 6-phosphate in the cytosol. phosphatase YbhA, encoded by (CP000802_1_3085) or (CP000802_1_0817) or (CP000802_1_4484) or (CP000802_1_4155).
- D-glucopyranose 6-phosphate <-> β-D-fructofuranose 6-phosphate in the cytosol. glucose-6-phosphate isomerase, encoded by CP000802_1_4264.
- (S)-malate + NAD+ <-> oxaloacetate + NADH + H+ in the cytosol. malate/L-lactate dehydrogenase, encoded by (CP000802_1_1557) or (CP000802_1_3427) or (CP000802_1_0853).
- 2-phospho-D-glycerate <-> 3-phospho-D-glycerate in the cytosol. 2,3-bisphosphoglycerate-independent phosphoglycerate mutase, encoded by (CP000802_1_3826) or (CP000802_1_0806).

Genes: CP000802_1_2914, CP000802_1_3080, CP000802_1_1849, CP000802_1_2223, CP000802_1_3085, CP000802_1_0817, CP000802_1_4484, CP000802_1_4155, CP000802_1_1855, CP000802_1_1494, CP000802_1_1557, CP000802_1_3427, CP000802_1_0853, CP000802_1_4264, CP000802_1_3081, CP000802_1_3826, CP000802_1_0806, CP000802_1_4149

Subsystem: gluconeogenesis III